One subsystem of Path2Models BMID000000141576, a genome-scale metabolic model of Listeria monocytogenes serovar 1/2a (strain ATCC BAA-679 / EGD-e): 17 reactions and 26 genes.
The model assigns no subsystems; reactions are grouped by the KEGG pathway of their KEGG reaction, so a group may be only a fragment of its pathway. Arrows are two-way because the pipeline did not curate directions.

1. alpha-D-Glucose 1-phosphate 1,6-phosphomutase, EC 5.4.2.10, 5.4.2.2, 5.4.2.5, 5.4.2.6, 5.4.2.8
   alpha-D-glucose 6-phosphate(2-) <=> alpha-D-glucose 1-phosphate(2-)  (intracellular)
   Genes: lmo2475 or MetaCyc_LMO2118_MONOMER or MetaCyc_LMO2253_MONOMER or MetaCyc_LMO2831_MONOMER

2. UTP:alpha-D-glucose-1-phosphate uridylyltransferase, EC 2.7.7.9
   H(+) + diphosphate(3-) + UDP-D-glucose(2-) <=> H(+) + UTP (3-) + alpha-D-glucose 1-phosphate(2-)  (intracellular)
   Genes: lmo1078

3. UDP-glucose:alpha-D-galactose-1-phosphate uridylyltransferase, EC 2.7.7.12
   alpha-D-galactose 1-phosphate(2-) + UDP-D-glucose(2-) <=> alpha-D-glucose 1-phosphate(2-) + UDP-alpha-D-galactose  (intracellular)

4. UDP-glucose 4-epimerase, EC 5.1.3.2
   UDP-D-glucose(2-) <=> UDP-alpha-D-galactose  (intracellular)
   Genes: galE or MetaCyc_LMO2477_MONOMER

5. UDP-D-galactopyranose furanomutase, EC 5.4.99.9
   UDP-alpha-D-galactose <=> UDP-alpha-D-galactofuranose  (intracellular)

6. UTP:D-Tagatose 6-phosphate 1-phosphotransferase, EC 2.7.1.11
   2 H(+) + D-tagatose 1,6-bisphosphate + UDP <=> UTP (3-) + D-tagatofuranose 6-phosphate(2-)  (intracellular)
   Genes: pfkA

7. ATP:D-tagatose-6-phosphate 1-phosphotransferase, EC 2.7.1.11, 2.7.1.144, 2.7.1.145, 2.7.1.56
   H(+) + D-tagatose 1,6-bisphosphate + ADP <=> ATP + D-tagatofuranose 6-phosphate(2-)  (intracellular)
   Genes: pfkA or MetaCyc_LMO2336_MONOMER

8. CTP:D-Tagatose 6-phosphate 1-phosphotransferase, EC 2.7.1.11
   2 H(+) + D-tagatose 1,6-bisphosphate + CDP <=> CTP(3-) + D-tagatofuranose 6-phosphate(2-)  (intracellular)
   Genes: pfkA

9. ITP:D-Tagatose 6-phosphate 1-phosphotransferase, EC 2.7.1.11
   2 H(+) + D-tagatose 1,6-bisphosphate + IDP <=> ITP(3-) + D-tagatofuranose 6-phosphate(2-)  (intracellular)
   Genes: pfkA

10. D-Galactose 6-phosphate ketol-isomerase, EC 5.3.1.26
   D-tagatofuranose 6-phosphate(2-) <=> D-galactose 6-phosphate  (intracellular)
   Genes: MetaCyc_LMO0736_MONOMER

11. Lactose 6-phosphate 6-phosphogalactohydrolase, EC 3.2.1.85
   H2O + lactose 6-phosphate <=> beta-D-glucose + D-galactose 6-phosphate  (intracellular)
   Genes: MetaCyc_LMO0300_MONOMER

12. ATP:alpha-D-glucose 6-phosphotransferase, EC 2.7.1.1, 2.7.1.2
   H(+) + alpha-D-glucose 6-phosphate(2-) + ADP <=> ATP + alpha-D-glucose  (intracellular)
   Genes: lmo1339

13. alpha-D-Glucose 6-phosphate phosphohydrolase, EC 3.1.3.9
   H2O + alpha-D-glucose 6-phosphate(2-) <=> phosphate + alpha-D-glucose  (intracellular)
   Genes: lmo1339

14. Protein-N(pai)-phosphohistidine:sugar N(pai)-phosphotransferase, EC 2.7.1.69
   2 H(+) + galactitol 1-phosphate + Protein histidine <=> galactitol + Protein N(pi)-phospho-L-histidine  (intracellular)
   Genes: lmo0503 or lmo0507 or lmo0508 or lmo2096 or lmo2097 or lmo2098 or lmo2665 or lmo2666 or lmo2667

15. D-tagatose 1,6-bisphosphate D-glyceraldehyde-3-phosphate-lyase (glycerone-phosphate-forming), EC 4.1.2.40
   D-tagatose 1,6-bisphosphate <=> D-glyceraldehyde 3-phosphate + glycerone phosphate  (intracellular)
   Genes: lmo0539 or MetaCyc_LMO0539_MONOMER

16. sucrose glucohydrolase, EC 3.2.1.10, 3.2.1.20, 3.2.1.26, 3.2.1.48
   sucrose + H2O <=> beta-D-fructofuranose + D-glucopyranose  (intracellular)
   Genes: lmo0183 or lmo0184

17. N-acetyl-D-galactosamine 6-phosphate amidohydrolase, EC 3.5.1.25
   H2O + N-acetyl-D-galactosamine 6-phosphate <=> acetate + D-galactosamine 6-phosphate  (intracellular)
   Genes: MetaCyc_LMO0956_MONOMER

Subsystem: Galactose metabolism